blankName (saracardoso/Metabolic_Models): Xenobiotics metabolism
Organism: Homo sapiens
122 reactions and 98 genes.

- benzo[a]pyrene + H+ + NADPH + O2 => benzo[a]pyrene-9,10-oxide + H2O + NADP+ in the cytosol. MAR06992 (EC 1.14.14.1), encoded by CYP3A43 or CYP3A5 or CYP2C18 or CYP1B1 or CYP2C9 or CYP2C8 or CYP1A1 or CYP3A4 or CYP3A7 or CYP2C19 or CYP3A7-CYP3A51P. Closed in the default model.
- benzo[a]pyrene-9,10-oxide => 9-hydroxybenzo[a]pyrene in the cytosol. MAR06997, no gene assigned. Closed in the default model.
- 9-hydroxybenzo[a]pyrene + H+ + NADPH + O2 => 9-hydroxybenzo[a]pyrene-4,5-oxide + H2O + NADP+ in the cytosol. MAR07000 (EC 1.14.14.1), encoded by CYP3A43 or CYP3A5 or CYP2C18 or CYP1B1 or CYP2C9 or CYP2C8 or CYP1A1 or CYP3A4 or CYP3A7 or CYP2C19 or CYP3A7-CYP3A51P. Closed in the default model.
- benzo[a]pyrene + H+ + NADPH + O2 => benzo[a]pyrene-7,8-oxide + H2O + NADP+ in the cytosol. MAR06993 (EC 1.14.14.1), encoded by CYP3A43 or CYP3A5 or CYP2C18 or CYP1B1 or CYP2C9 or CYP2C8 or CYP1A1 or CYP3A4 or CYP3A7 or CYP2C19 or CYP3A7-CYP3A51P. Closed in the default model.
- benzo[a]pyrene-7,8-oxide + H2O => benzo[a]pyrene-7,8-diol in the cytosol. MAR06996 (EC 3.3.2.9), encoded by EPHX1. Closed in the default model.
- benzo[a]pyrene-7,8-diol + GSH + H+ => 7,8-dihydro-7-hydroxy-8-S-glutathionyl-benzo[a]pyrene + H2O in the cytosol. MAR06998 (EC 2.5.1.18), encoded by MGST1 or GSTO2 or GSTP1 or MGST2 or GSTT2 or GSTM1 or GSTM5 or GSTM3 or MGST3 or GSTO1 or GSTM4 or GSTA4 or GSTA3 or GSTA5 or GSTK1 or GSTM2 or GSTA1 or GSTA2. Closed in the default model.
- benzo[a]pyrene-7,8-diol + H+ + NADPH + O2 => benzo[a]pyrene-7,8-dihydrodiol-9,10-oxide + H2O + NADP+ in the cytosol. MAR06999 (EC 1.14.14.1), encoded by CYP3A43 or CYP3A5 or CYP2C18 or CYP1B1 or CYP2C9 or CYP2C8 or CYP1A1 or CYP3A4 or CYP3A7 or CYP2C19 or CYP3A7-CYP3A51P. Closed in the default model.
- benzo[a]pyrene + H+ + NADPH + O2 => benzo[a]pyrene-4,5-oxide + H2O + NADP+ in the cytosol. MAR06994 (EC 1.14.14.1), encoded by CYP3A43 or CYP3A5 or CYP2C18 or CYP1B1 or CYP2C9 or CYP2C8 or CYP1A1 or CYP3A4 or CYP3A7 or CYP2C19 or CYP3A7-CYP3A51P. Closed in the default model.
- 4,5-dihydro-4-hydroxy-5-S-glutathionyl-benzo[a]pyrene => benzo[a]pyrene-4,5-oxide + GSH + H+ in the cytosol. MAR06995 (EC 2.5.1.18), encoded by MGST1 or GSTO2 or GSTP1 or MGST2 or GSTT2 or GSTM1 or GSTM5 or GSTM3 or MGST3 or GSTO1 or GSTM4 or GSTA4 or GSTA3 or GSTA5 or GSTK1 or GSTM2 or GSTA1 or GSTA2. Closed in the default model.
- (1R,2S)-naphthalene 1,2-oxide + GSH => (1R)-hydroxy-(2R)-glutathionyl-1,2-dihydronaphthalene + H+ in the cytosol. MAR07003 (EC 2.5.1.18), encoded by MGST1 or GSTO2 or GSTP1 or MGST2 or GSTT2 or GSTM1 or GSTM5 or GSTM3 or MGST3 or GSTO1 or GSTM4 or GSTA4 or GSTA3 or GSTA5 or GSTK1 or GSTM2 or GSTA1 or GSTA2. Closed in the default model.
- (1S,2R)-naphthalene 1,2-oxide + GSH => (1S)-hydroxy-(2S)-glutathionyl-1,2-dihydronaphthalene + H+ in the cytosol. MAR07013 (EC 2.5.1.18), encoded by MGST1 or GSTO2 or GSTP1 or MGST2 or GSTT2 or GSTM1 or GSTM5 or GSTM3 or MGST3 or GSTO1 or GSTM4 or GSTA4 or GSTA3 or GSTA5 or GSTK1 or GSTM2 or GSTA1 or GSTA2. Closed in the default model.
- aflatoxin B1-exo-8,9-epoxide + GSH + H+ => aflatoxin B1-exo-8,9-epoxide-GSH in the cytosol. MAR07022 (EC 2.5.1.18), encoded by MGST1 or GSTO2 or GSTP1 or MGST2 or GSTT2 or GSTM1 or GSTM5 or GSTM3 or MGST3 or GSTO1 or GSTM4 or GSTA4 or GSTA3 or GSTA5 or GSTK1 or GSTM2 or GSTA1 or GSTA2. Closed in the default model.
- GSH + trichloroethene => hydrochloride + S-(1,2-dichlorovinyl)glutathione in the cytosol. MAR07029 (EC 2.5.1.18), encoded by MGST1 or GSTO2 or GSTP1 or MGST2 or GSTT2 or GSTM1 or GSTM5 or GSTM3 or MGST3 or GSTO1 or GSTM4 or GSTA4 or GSTA3 or GSTA5 or GSTK1 or GSTM2 or GSTA1 or GSTA2. Closed in the default model.
- bromobenzene-3,4-oxide + GSH + H+ => 3,4-dihydro-3-hydroxy-4-S-glutathionyl bromobenzene in the cytosol. MAR07041 (EC 2.5.1.18), encoded by MGST1 or GSTO2 or GSTP1 or MGST2 or GSTT2 or GSTM1 or GSTM5 or GSTM3 or MGST3 or GSTO1 or GSTM4 or GSTA4 or GSTA3 or GSTA5 or GSTK1 or GSTM2 or GSTA1 or GSTA2. Closed in the default model.
- bromobenzene-2,3-oxide + GSH + H+ => 2,3-dihydro-2-S-glutathionyl-3-hydroxy bromobenzene in the cytosol. MAR07050 (EC 2.5.1.18), encoded by MGST1 or GSTO2 or GSTP1 or MGST2 or GSTT2 or GSTM1 or GSTM5 or GSTM3 or MGST3 or GSTO1 or GSTM4 or GSTA4 or GSTA3 or GSTA5 or GSTK1 or GSTM2 or GSTA1 or GSTA2. Closed in the default model.
- 1-nitronaphthalene-5,6-oxide + GSH + H+ => 1-nitro-5-hydroxy-6-glutathionyl-5,6-dihydronaphthalene in the cytosol. MAR07079 (EC 2.5.1.18), encoded by MGST1 or GSTO2 or GSTP1 or MGST2 or GSTT2 or GSTM1 or GSTM5 or GSTM3 or MGST3 or GSTO1 or GSTM4 or GSTA4 or GSTA3 or GSTA5 or GSTK1 or GSTM2 or GSTA1 or GSTA2. Closed in the default model.
- 1-nitronaphthalene-5,6-oxide + GSH + H+ => 1-nitro-5-glutathionyl-6-hydroxy-5,6-dihydronaphthalene in the cytosol. MAR07080 (EC 2.5.1.18), encoded by MGST1 or GSTO2 or GSTP1 or MGST2 or GSTT2 or GSTM1 or GSTM5 or GSTM3 or MGST3 or GSTO1 or GSTM4 or GSTA4 or GSTA3 or GSTA5 or GSTK1 or GSTM2 or GSTA1 or GSTA2. Closed in the default model.
- 1-nitronaphthalene-7,8-oxide + GSH + H+ => 1-nitro-7-hydroxy-8-glutathionyl-7,8-dihydronaphthalene in the cytosol. MAR07083 (EC 2.5.1.18), encoded by MGST1 or GSTO2 or GSTP1 or MGST2 or GSTT2 or GSTM1 or GSTM5 or GSTM3 or MGST3 or GSTO1 or GSTM4 or GSTA4 or GSTA3 or GSTA5 or GSTK1 or GSTM2 or GSTA1 or GSTA2. Closed in the default model.
- 1-nitronaphthalene-7,8-oxide + GSH + H+ => 1-nitro-7-glutathionyl-8-hydroxy-7,8-dihydronaphthalene in the cytosol. MAR07084 (EC 2.5.1.18), encoded by MGST1 or GSTO2 or GSTP1 or MGST2 or GSTT2 or GSTM1 or GSTM5 or GSTM3 or MGST3 or GSTO1 or GSTM4 or GSTA4 or GSTA3 or GSTA5 or GSTK1 or GSTM2 or GSTA1 or GSTA2. Closed in the default model.
- 2,2-dichloroacetaldehyde + GSH + H+ => S-(2,2-dichloro-1-hydroxy)ethyl glutathione in the cytosol. MAR07089 (EC 2.5.1.18), encoded by MGST1 or GSTO2 or GSTP1 or MGST2 or GSTT2 or GSTM1 or GSTM5 or GSTM3 or MGST3 or GSTO1 or GSTM4 or GSTA4 or GSTA3 or GSTA5 or GSTK1 or GSTM2 or GSTA1 or GSTA2. Closed in the default model.
- 2-bromoacetaldehyde + GSH => 2 H+ + hydrobromic acid + S-(formylmethyl)glutathione in the cytosol. MAR07100 (EC 2.5.1.18), encoded by MGST1 or GSTO2 or GSTP1 or MGST2 or GSTT2 or GSTM1 or GSTM5 or GSTM3 or MGST3 or GSTO1 or GSTM4 or GSTA4 or GSTA3 or GSTA5 or GSTK1 or GSTM2 or GSTA1 or GSTA2. Closed in the default model.
- 3 H+ + S-(formylmethyl)glutathione => S-(2-hydroxyethyl)glutathione in the cytosol. MAR07106, no gene assigned. Closed in the default model.
- 1,2-dibromoethane + GSH => glutathione episulfonium ion + 2 H+ + 2 hydrobromic acid in the cytosol. MAR07103, encoded by MGST1 or GSTO2 or GSTP1 or MGST2 or GSTT2 or GSTT2B or GSTM1 or GSTM5 or GSTM3 or MGST3 or GSTO1 or GSTM4 or GSTA4 or GSTA3 or GSTA5 or GSTK1 or GSTM2 or GSTA1 or GSTA2. Closed in the default model.
- glutathione episulfonium ion + H2O => S-(2-hydroxyethyl)glutathione in the cytosol. MAR07104, no gene assigned. Closed in the default model.
- H+ + NADPH + naphthalene + O2 => (1R,2S)-naphthalene 1,2-oxide + H2O + NADP+ in the cytosol. MAR07001 (EC 1.14.14.1), encoded by CYP3A43 or CYP3A5 or CYP2C18 or CYP1B1 or CYP2C9 or CYP2C8 or CYP1A1 or CYP3A4 or CYP3A7 or CYP2C19 or CYP3A7-CYP3A51P. Closed in the default model.
- (1R,2S)-naphthalene 1,2-oxide + H2O => 1,2-dihydronaphthalene-1,2-diol in the cytosol. MAR07004 (EC 3.3.2.9), encoded by EPHX1. Closed in the default model.
- 1,2-dihydronaphthalene-1,2-diol + NADP+ => H+ + NADPH + naphthalene-1,2-diol in the cytosol. MAR07005 (EC 1.3.1.20), encoded by DHDH or AKR1C2 or AKR1C1 or AKR1C3 or AKR1C4. Closed in the default model.
- naphthalene-1,2-diol => 1,2-naphthoquinone + 2 H+ in the cytosol. MAR07006, no gene assigned. Closed in the default model.
- 1,2-dihydronaphthalene-1,2-diol + H+ + NADPH + O2 => 1,2-dihydroxy-3,4-epoxy-1,2,3,4-tetrahydronaphthalene + H2O + NADP+ in the cytosol. MAR07007, no gene assigned. Closed in the default model.
- (1R,2S)-naphthalene 1,2-oxide => 1-naphthol in the cytosol. MAR07008, no gene assigned. Closed in the default model.
- 1-naphthol + H+ + NADPH + O2 => 1,4-dihydroxynaphthalene + H2O + NADP+ in the cytosol. MAR07009, no gene assigned. Closed in the default model.
- 1,4-dihydroxynaphthalene => 1,4-naphthoquinone + 2 H+ in the cytosol. MAR07010, no gene assigned. Closed in the default model.
- (1R,2S)-naphthalene 1,2-oxide => 2-naphthol in the cytosol. MAR07011, no gene assigned. Closed in the default model.
- 2-naphthol + H+ + NADPH + O2 => H2O + NADP+ + naphthalene-1,2-diol in the cytosol. MAR07012, no gene assigned. Closed in the default model.
- H+ + NADPH + naphthalene + O2 => (1S,2R)-naphthalene 1,2-oxide + H2O + NADP+ in the cytosol. MAR07002 (EC 1.14.14.1), encoded by CYP3A43 or CYP3A5 or CYP2C18 or CYP1B1 or CYP2C9 or CYP2C8 or CYP1A1 or CYP3A4 or CYP3A7 or CYP2C19 or CYP3A7-CYP3A51P. Closed in the default model.
- (1S,2R)-naphthalene 1,2-oxide + H2O => 1,2-dihydronaphthalene-1,2-diol in the cytosol. MAR07014 (EC 3.3.2.9), encoded by EPHX1. Closed in the default model.
- (1S,2R)-naphthalene 1,2-oxide => 1-naphthol in the cytosol. MAR07015, no gene assigned. Closed in the default model.
- (1S,2R)-naphthalene 1,2-oxide => 2-naphthol in the cytosol. MAR07016, no gene assigned. Closed in the default model.
- aflatoxin B1 + H+ + NADPH + O2 => aflatoxin Q1 + H2O + NADP+ in the cytosol. MAR07017 (EC 1.14.14.1), encoded by CYP3A43 or CYP3A5 or CYP2C18 or CYP1B1 or CYP2C9 or CYP2C8 or CYP1A1 or CYP3A4 or CYP3A7 or CYP2C19. Closed in the default model.
- aflatoxin B1 + H+ + NADPH + O2 => aflatoxin M1 + H2O + NADP+ in the cytosol. MAR07018 (EC 1.14.14.1), encoded by CYP1A2. Closed in the default model.
- aflatoxin M1 + H+ + NADPH + O2 => aflatoxin M1-8,9-epoxide + H2O + NADP+ in the cytosol. MAR07019 (EC 1.14.14.1), encoded by CYP3A43 or CYP3A5 or CYP2C18 or CYP1B1 or CYP2C9 or CYP2C8 or CYP1A1 or CYP3A4 or CYP3A7 or CYP2C19. Closed in the default model.
- aflatoxin B1 + H+ + NADPH + O2 => aflatoxin B1-endo-8,9-epoxide + H2O + NADP+ in the cytosol. MAR07020 (EC 1.14.14.1), encoded by CYP1A2. Closed in the default model.
- aflatoxin B1 + H+ + NADPH + O2 => aflatoxin B1-exo-8,9-epoxide + H2O + NADP+ in the cytosol. MAR07021 (EC 1.14.14.1), encoded by CYP3A43 or CYP3A5 or CYP2C18 or CYP1B1 or CYP2C9 or CYP2C8 or CYP1A1 or CYP3A4 or CYP3A7 or CYP2C19 or CYP3A7-CYP3A51P. Closed in the default model.
- aflatoxin B1-exo-8,9-epoxide + H2O => aflatoxin B1 diol in the cytosol. MAR07023 (EC 3.3.2.9), encoded by EPHX1. Closed in the default model.
- aflatoxin B1 diol => aflatoxin B1 dialdehyde + H+ in the cytosol. MAR07024, no gene assigned. Closed in the default model.
- aflatoxin B1 dialdehyde + 2 H+ => 1,2,3,4-tetrahydro-alpha,7-dihydroxy-beta-(hydroxymethyl)-9-methoxy-3,4-dioxocyclopenta[c][1]benzopyran-6-propanal in the cytosol. MAR07025 (EC 1.1.1.11), encoded by AKR7A2 or AKR7A3. Closed in the default model.
- 1,2,3,4-tetrahydro-alpha,7-dihydroxy-beta-(hydroxymethyl)-9-methoxy-3,4-dioxocyclopenta[c][1]benzopyran-6-propanal + 3 H+ => 6-[2,3-dihydroxy-1-(hydroxymethyl)propyl]-1,2-dihydro-7-hydroxy-9-methoxy-cyclopenta[c][1]benzopyran-3,4-dione in the cytosol. MAR07026 (EC 1.1.1.11), encoded by AKR7A2 or AKR7A3. Closed in the default model.
- aflatoxin B1 dialdehyde + 2 H+ => alpha-(1,2-dihydroxyethyl)-1,2,3,4-tetrahydro-7-hydroxy-9-methoxy-3,4-dioxocyclopenta[c][1]benzopyran-6-acetaldehyde in the cytosol. MAR07027 (EC 1.1.1.11), encoded by AKR7A2 or AKR7A3. Closed in the default model.
- alpha-(1,2-dihydroxyethyl)-1,2,3,4-tetrahydro-7-hydroxy-9-methoxy-3,4-dioxocyclopenta[c][1]benzopyran-6-acetaldehyde + 3 H+ => 6-[2,3-dihydroxy-1-(hydroxymethyl)propyl]-1,2-dihydro-7-hydroxy-9-methoxy-cyclopenta[c][1]benzopyran-3,4-dione in the cytosol. MAR07028 (EC 1.1.1.11), encoded by AKR7A2 or AKR7A3. Closed in the default model.
- H+ + NADPH + O2 + trichloroethene => H2O + NADP+ + TAG epoxide in the cytosol. MAR07030 (EC 1.14.14.1), encoded by CYP3A43 or CYP3A5 or CYP2C18 or CYP1B1 or CYP2C9 or CYP2C8 or CYP1A1 or CYP3A4 or CYP3A7 or CYP2C19 or CYP3A7-CYP3A51P. Closed in the default model.
- TAG epoxide => dichloroacetyl chloride in the cytosol. MAR07031, no gene assigned. Closed in the default model.
- dichloroacetyl chloride + 2 NADPH + O2 => chloride + dichloroacetate + H2O + 2 NADP+ in the cytosol. MAR07032, no gene assigned. Closed in the default model.
- H+ + NADPH + O2 + trichloroethene => chloral + H2O + NADP+ in the cytosol. MAR07033 (EC 1.14.14.1), encoded by CYP3A43 or CYP3A5 or CYP2C18 or CYP1B1 or CYP2C9 or CYP2C8 or CYP1A1 or CYP3A4 or CYP3A7 or CYP2C19 or CYP3A7-CYP3A51P. Closed in the default model.
- chloral + H2O => chloral hydrate in the cytosol. MAR07034, no gene assigned. Closed in the default model.
- chloral hydrate + NAD+ => 2 H+ + NADH + trichloroacetate in the cytosol. MAR07035 (EC 1.2.1.5), encoded by ALDH3B1 or ALDH3A1 or ALDH3B2 or ALDH1A3. Closed in the default model.
- NADPH + trichloroacetate => chloride + dichloroacetate + NADP+ in the cytosol. MAR07037, no gene assigned. Closed in the default model.
- chloral hydrate + H+ + NADH => H2O + NAD+ + trichloroethanol in the cytosol. MAR07038 (EC 1.1.1.1), encoded by ADHFE1 or ADH6 or ADH1A or ADH7 or ADH1B or ADH5 or ADH4 or ADH1C. Closed in the default model.
- H+ + 2 NADPH + 2 O2 + trichloroethanol => 3 H2O + 2 NADP+ + trichloroacetate in the cytosol. MAR07036 (EC 1.14.14.1), encoded by CYP3A43 or CYP3A5 or CYP2C18 or CYP1B1 or CYP2C9 or CYP2C8 or CYP1A1 or CYP3A4 or CYP3A7 or CYP2C19 or CYP3A7-CYP3A51P. Closed in the default model.
- trichloroethanol + UDP-glucuronate => H+ + trichloroethanol glucuronide + UDP in the cytosol. MAR07039 (EC 2.4.1.17), encoded by UGT2B10 or UGT2A3 or UGT2B28 or UGT3A1 or UGT2B4 or UGT1A6 or UGT3A2 or UGT2B7 or UGT2A1 or UGT2B15 or UGT2B17 or UGT2B11 or UGT1A5 or UGT1A9 or UGT1A1 or UGT1A8 or UGT1A10 or UGT1A3 or UGT1A7 or UGT1A4. Closed in the default model.
- bromobenzene + H+ + NADPH + O2 => bromobenzene-3,4-oxide + H2O + NADP+ in the cytosol. MAR07040 (EC 1.14.14.1), encoded by CYP3A43 or CYP3A5 or CYP2C18 or CYP1B1 or CYP2C9 or CYP2C8 or CYP1A1 or CYP3A4 or CYP3A7 or CYP2C19 or CYP3A7-CYP3A51P. Closed in the default model.
- bromobenzene-3,4-oxide + H2O => bromobenzene-3,4-dihydrodiol in the cytosol. MAR07042 (EC 3.3.2.9), encoded by EPHX1. Closed in the default model.
- bromobenzene-3,4-dihydrodiol => 4-bromocatechol + 2 H+ in the cytosol. MAR07047, no gene assigned. Closed in the default model.
- 4-bromocatechol => 4-bromo-3,5-cyclohexadiene-1,2-dione + 2 H+ in the cytosol. MAR07046, no gene assigned. Closed in the default model.
- bromobenzene-3,4-oxide => 4-bromophenol in the cytosol. MAR07043, no gene assigned. Closed in the default model.
- 4-bromophenol + H+ + NADPH + O2 => 4-bromophenol-2,3-epoxide + H2O + NADP+ in the cytosol. MAR07044 (EC 1.14.14.1), encoded by CYP2E1. Closed in the default model.
- 4-bromophenol-2,3-epoxide => 4-bromocatechol in the cytosol. MAR07045, no gene assigned. Closed in the default model.
- bromobenzene + H+ + NADPH + O2 => bromobenzene-2,3-oxide + H2O + NADP+ in the cytosol. MAR07048 (EC 1.14.14.1), encoded by CYP3A43 or CYP3A5 or CYP2C18 or CYP1B1 or CYP2C9 or CYP2C8 or CYP1A1 or CYP3A4 or CYP3A7 or CYP2C19 or CYP3A7-CYP3A51P. Closed in the default model.
- 2-bromophenol => bromobenzene-2,3-oxide in the cytosol. MAR07049, no gene assigned. Closed in the default model.
- 7,12-dimethylbenz[a]anthracene + H+ + NADPH + O2 => 1a,11b-dihydro-4,9-dimethylbenz[a]anthra[3,4-b]oxirene + H2O + NADP+ in the cytosol. MAR07052 (EC 1.14.14.1), encoded by CYP1B1. Closed in the default model.
- 1a,11b-dihydro-4,9-dimethylbenz[a]anthra[3,4-b]oxirene + H2O => trans-3,4-dihydro-3,4-dihydroxy-7,12-dimethylbenz[a]anthracene in the cytosol. MAR07055 (EC 3.3.2.9), encoded by EPHX1. Closed in the default model.
- H+ + NADPH + O2 + trans-3,4-dihydro-3,4-dihydroxy-7,12-dimethylbenz[a]anthracene => (1aalpha,2beta,3alpha,11calpha)-1a,2,3,11c-tetrahydro-6,11-dimethylbenzo[6,7]phenanthro[3,4-b]oxirene-2,3-diol + H2O + NADP+ in the cytosol. MAR07056 (EC 1.14.14.1), encoded by CYP3A43 or CYP3A5 or CYP2C18 or CYP1B1 or CYP2C9 or CYP2C8 or CYP1A1 or CYP3A4 or CYP3A7 or CYP2C19 or CYP3A7-CYP3A51P. Closed in the default model.
- 7,12-dimethylbenz[a]anthracene + H+ + NADPH + O2 => 7-hydroxymethyl-12-methylbenz[a]anthracene + H2O + NADP+ in the cytosol. MAR07053 (EC 1.14.14.1), encoded by CYP3A43 or CYP3A5 or CYP2C18 or CYP1B1 or CYP2C9 or CYP2C8 or CYP1A1 or CYP3A4 or CYP3A7 or CYP2C19. Closed in the default model.
- 7-hydroxymethyl-12-methylbenz[a]anthracene + PAPS => 7-hydroxymethyl-12-methylbenz[a]anthracene sulfate + PAP in the cytosol. MAR07057 (EC 2.8.2.14), encoded by SULT2A1. Closed in the default model.
- 7,12-dimethylbenz[a]anthracene + H+ + NADPH + O2 => 7,12-dimethylbenz[a]anthracene 5,6-oxide + H2O + NADP+ in the cytosol. MAR07054 (EC 1.14.14.1), encoded by CYP3A43 or CYP3A5 or CYP2C18 or CYP1B1 or CYP2C9 or CYP2C8 or CYP1A1 or CYP3A4 or CYP3A7 or CYP2C19 or CYP3A7-CYP3A51P. Closed in the default model.
- 7,12-dimethylbenz[a]anthracene 5,6-oxide + H2O => trans-5,6-dihydro-5,6-dihydroxy-7,12-dimethylbenz[a]anthracene in the cytosol. MAR07058 (EC 3.3.2.9), encoded by EPHX1. Closed in the default model.
- 4-(n-nitrosomethylamino)-1-(3-pyridyl)-1-butanone + H+ + NADPH => 4-(methylnitrosamino)-1-(3-pyridyl)-1-butanol + NADP+ in the cytosol. MAR07059 (EC 1.1.1.146, 1.1.1.184, 1.3.1.20), encoded by DHDH or HSD11B1 or AKR1C2 or CBR1 or CBR3 or AKR1C1 or AKR1C3 or AKR1C4. Closed in the default model.
- 4-(methylnitrosamino)-1-(3-pyridyl)-1-butanol + H+ + NADPH + O2 => 1-(methylnitrosoamino)-4-(3-pyridinyl)-1,4-butanediol + H2O + NADP+ in the cytosol. MAR07063, encoded by CYP2A13. Closed in the default model.
- 1-(methylnitrosoamino)-4-(3-pyridinyl)-1,4-butanediol => 5-(3-pyridyl)-2-hydroxytetrahydrofuran + N-nitrosomethanamine in the cytosol. MAR07073, no gene assigned. Closed in the default model.
- 5-(3-pyridyl)-2-hydroxytetrahydrofuran + NADPH + O2 => gamma-hydroxy-3-pyridinebutanoate + H2O + NADP+ in the cytosol. MAR07074, no gene assigned. Closed in the default model.
- 4-(methylnitrosamino)-1-(3-pyridyl)-1-butanol + H+ + NADPH + O2 => alpha-[3-[(hydroxymethyl)nitrosoamino]propyl]-3-pyridinemethanol + H2O + NADP+ in the cytosol. MAR07064, encoded by CYP2A13. Closed in the default model.
- alpha-[3-[(hydroxymethyl)nitrosoamino]propyl]-3-pyridinemethanol => alpha-[3-(nitrosoamino)propyl]-3-pyridinemethanol + formaldehyde in the cytosol. MAR07077, no gene assigned. Closed in the default model.
- alpha-[3-(nitrosoamino)propyl]-3-pyridinemethanol => 1-(3-pyridinyl)-1,4-butanediol + nitrogen in the cytosol. MAR07075, no gene assigned. Closed in the default model.
- 1-(3-pyridinyl)-1,4-butanediol + NADPH + O2 => gamma-hydroxy-3-pyridinebutanoate + 2 H+ + H2O + NADP+ in the cytosol. MAR07076, no gene assigned. Closed in the default model.
- 4-(methylnitrosamino)-1-(3-pyridyl)-1-butanol + UDP-glucuronate => 4-(methylnitrosamino)-1-(3-pyridyl)-1-butanol glucuronide + UDP in the cytosol. MAR07065 (EC 2.4.1.17), encoded by UGT2B10 or UGT2A3 or UGT2B28 or UGT3A1 or UGT2B4 or UGT1A6 or UGT3A2 or UGT2B7 or UGT2A1 or UGT2B15 or UGT2B17 or UGT2B11 or UGT1A5 or UGT1A9 or UGT1A1 or UGT1A8 or UGT1A10 or UGT1A3 or UGT1A7 or UGT1A4. Closed in the default model.
- 4-(methylnitrosamino)-1-(3-pyridyl)-1-butanol + UDP-glucuronate => NNAL-N-glucuronide + UDP in the cytosol. MAR07066 (EC 2.4.1.17), encoded by UGT2B10 or UGT2A3 or UGT2B28 or UGT3A1 or UGT2B4 or UGT1A6 or UGT3A2 or UGT2B7 or UGT2A1 or UGT2B15 or UGT2B17 or UGT2B11 or UGT1A5 or UGT1A9 or UGT1A1 or UGT1A8 or UGT1A10 or UGT1A3 or UGT1A7 or UGT1A4. Closed in the default model.
- 4-(methylnitrosamino)-1-(3-pyridyl)-1-butanol + H+ + NADPH + O2 => 4-(methylnitrosamino)-1-(3-pyridyl-N-oxide)-1-butanol + H2O + NADP+ in the cytosol. MAR07067, no gene assigned. Closed in the default model.
- 4-(n-nitrosomethylamino)-1-(3-pyridyl)-1-butanone + H+ + NADPH + O2 => 4-[(hydroxymethyl)nitrosoamino]-1-(3-pyridinyl)-1-butanone + H2O + NADP+ in the cytosol. MAR07060 (EC 1.14.14.1), encoded by CYP3A43 or CYP3A5 or CYP2C18 or CYP1B1 or CYP2C9 or CYP2C8 or CYP1A1 or CYP3A4 or CYP3A7 or CYP2C19 or CYP3A7-CYP3A51P. Closed in the default model.
- 4-[(hydroxymethyl)nitrosoamino]-1-(3-pyridinyl)-1-butanone => 4-(nitrosoamino)-1-(3-pyridinyl)-1-butanone + formaldehyde in the cytosol. MAR07068, no gene assigned. Closed in the default model.
- 4-(nitrosoamino)-1-(3-pyridinyl)-1-butanone => 4-hydroxy-1-(3-pyridinyl)-1-butanone + nitrogen in the cytosol. MAR07069, no gene assigned. Closed in the default model.
- 4-hydroxy-1-(3-pyridinyl)-1-butanone + NADPH + O2 => 3-succinoylpyridine + H+ + H2O + NADP+ in the cytosol. MAR07070, no gene assigned. Closed in the default model.
- 4-(n-nitrosomethylamino)-1-(3-pyridyl)-1-butanone + H+ + NADPH + O2 => 4-hydroxy-4-(methylnitrosoamino)-1-(3-pyridinyl)-1-butanone + H2O + NADP+ in the cytosol. MAR07061 (EC 1.14.14.1), encoded by CYP2D6 or CYP2E1 or CYP2A13 or CYP2A7 or CYP2A6. Closed in the default model.
- 4-hydroxy-4-(methylnitrosoamino)-1-(3-pyridinyl)-1-butanone => 4-oxo-1-(3-pyridyl)-1-butanone + N-nitrosomethanamine in the cytosol. MAR07071, no gene assigned. Closed in the default model.
- 4-oxo-1-(3-pyridyl)-1-butanone + H+ + NADPH + O2 => 3-succinoylpyridine + H2O + NADP+ in the cytosol. MAR07072, no gene assigned. Closed in the default model.
- 4-(n-nitrosomethylamino)-1-(3-pyridyl)-1-butanone + H+ + NADPH + O2 => 4-(methylnitrosamino)-1-(1-oxido-3-pyridinyl)-1-butanone + H2O + NADP+ in the cytosol. MAR07062, no gene assigned.
- 1-nitronaphthalene + 2 H+ + NADPH + O2 => 1-nitronaphthalene-5,6-oxide + H2O + NADP+ in the cytosol. MAR07078 (EC 1.14.14.1), encoded by CYP3A43 or CYP3A5 or CYP2C18 or CYP1B1 or CYP2C9 or CYP2C8 or CYP1A1 or CYP3A4 or CYP3A7 or CYP2C19 or CYP3A7-CYP3A51P. Closed in the default model.
- 1-nitronaphthalene-5,6-oxide + H2O => 1-nitro-5,6-dihydroxy-dihydronaphthalene in the cytosol. MAR07081 (EC 3.3.2.9), encoded by EPHX1. Closed in the default model.
- 1-nitronaphthalene + 2 H+ + NADPH + O2 => 1-nitronaphthalene-7,8-oxide + H2O + NADP+ in the cytosol. MAR07082 (EC 1.14.14.1), encoded by CYP3A43 or CYP3A5 or CYP2C18 or CYP1B1 or CYP2C9 or CYP2C8 or CYP1A1 or CYP3A4 or CYP3A7 or CYP2C19 or CYP3A7-CYP3A51P. Closed in the default model.
- 1-nitronaphthalene + 3 H+ => 1-nitrosonaphthalene + H2O in the cytosol. MAR07085, no gene assigned. Closed in the default model.
- 1-nitrosonaphthalene + 2 H+ => N-hydroxy-1-aminonaphthalene in the cytosol. MAR07086, no gene assigned. Closed in the default model.
- 2 H+ + N-hydroxy-1-aminonaphthalene => 1-naphthylamine + H2O in the cytosol. MAR07087, no gene assigned. Closed in the default model.
- 1,1-dichloroethylene + H+ + NADPH + O2 => 2,2-dichloroacetaldehyde + H2O + NADP+ in the cytosol. MAR07088 (EC 1.14.14.1), encoded by CYP3A43 or CYP3A5 or CYP2C18 or CYP1B1 or CYP2C9 or CYP2C8 or CYP1A1 or CYP3A4 or CYP3A7 or CYP2C19 or CYP3A7-CYP3A51P. Closed in the default model.
- 2,2-dichloroacetaldehyde + H2O => 2,2-dichloro-1,1-ethanediol in the cytosol. MAR07090, no gene assigned. Closed in the default model.
- 1,2-dibromoethane + NADPH + O2 => 2-bromoacetaldehyde + H2O + hydrobromic acid + NADP+ in the cytosol. MAR07099 (EC 1.14.14.1), encoded by CYP2E1. Closed in the default model.
- PAPS + PNP => 4-nitrophenyl-sulfate + H+ + PAP in the cytosol. MAR07688 (EC 2.8.2.1), encoded by SULT1A1 or SULT1A2 or SULT1A4 or SULT1A3. Closed in the default model.
- debrisoquin + H+ + NADPH + O2 => 4-hydroxy-debrisoquine + H2O + NADP+ in the cytosol. MAR08032 (EC 1.14.13.-), encoded by CYP2C9 or CYP2C19.
- H+ + NADPH + O2 + PNP => 4-nitrocatechol + H2O + NADP+ in the cytosol. MAR08034 (EC 1.14.13.-), encoded by CYP2E1. Closed in the default model.
- H+ + lauric acid + NADPH + O2 => 12-hydroxydodecanoic acid + H2O + NADP+ in the cytosol. MAR08036 (EC 1.14.15.3), encoded by CYP4A22 or CYP4A11. Closed in the default model.
- H+ + myristic acid + NADPH + O2 => 14-hydroxytetradecanoic acid + H2O + NADP+ in the cytosol. MAR08037 (EC 1.14.15.3), encoded by CYP4A22 or CYP4A11. Closed in the default model.
- H+ + NADPH + O2 + palmitate => 16-hydroxyhexadecanoic acid + H2O + NADP+ in the cytosol. MAR08038 (EC 1.14.15.3), encoded by CYP4A22 or CYP4A11.
- coumarin + H+ + NADPH + O2 => H2O + NADP+ + umbelliferone in the cytosol. MAR08040 (EC 1.14.14.1), encoded by CYP2A13 or CYP2A7 or CYP2A6. Closed in the default model.
- antipyrine + H+ + NADPH + 0.5 O2 => edaravone + methanol + NADP+ in the cytosol. MAR08043 (EC 1.14.14.1), encoded by CYP2C18.
- H+ + NADPH + O2 + omeprazole => 5-hydroxy-omeprazole + H2O + NADP+ in the cytosol. MAR08046 (EC 1.14.13.-), encoded by CYP2C19.
- H+ + NADPH + O2 + paclitaxel => 6-hydroxypaclitaxel + H2O + NADP+ in the cytosol. MAR08049 (EC 1.14.14.1), encoded by CYP2C8. Closed in the default model.
- H+ + NADPH + O2 + tolbutamide => 4-hydroxy-tolbutamide + H2O + NADP+ in the cytosol. MAR08052 (EC 1.14.13.-), encoded by CYP2C9. Closed in the default model.
- H+ + NADPH + nifedipine + O2 => H2O + hydroxy-nifedipine + NADP+ in the cytosol. MAR08055 (EC 1.14.13.32), encoded by CYP3A4. Closed in the default model.
- ebastine + H+ + NADPH + O2 => H2O + hydroxylated-ebastine + NADP+ in the endoplasmic reticulum. MAR08059 (EC 1.14.14.1), encoded by CYP4F12. Closed in the default model.
- H+ + limonene + NADPH + O2 => (-)-trans-carveol + H2O + NADP+ in the cytosol. MAR08596 (EC 1.14.13.80), encoded by CYP2C9 or CYP2C19.
- H+ + limonene + NADPH + O2 => H2O + NADP+ + perillyl alcohol in the cytosol. MAR08598, encoded by CYP2C9 or CYP2C19. Closed in the default model.
- (+)-alpha-pinene + H+ + NADPH + O2 => alpha-pinene-oxide + H2O + NADP+ in the cytosol. MAR08601, encoded by CYP2C9 or CYP2C19. Closed in the default model.
- 4-nitrophenyl-phosphate + H2O => Pi + PNP in the extracellular. MAR09569 (EC 3.1.3.1, 3.1.3.2, 3.1.3.41), encoded by ALDH3B1 or ACP3 or ACP5 or ACP2 or ACP4 or ACP1 or PXYLP1 or ALPL or ACP6 or ALPP or ALPG or ALPI or ALDH1A3. PMID 11797369, 1730777, 388794. Closed in the default model.
Boundary reactions, extracellular, closed by default: lovastatin-hydroxyacid form; pitavastatin-M13.